SRR9220655.asm1 (Gibbons-Lab/2021_microbiome_course_data): Methionine Metabolism
Organism: an organism or community that the file does not name
25 reactions and 19 genes.
The model file names no subsystems; reactions are grouped by the subsystem or pathway that their identifiers have in BiGG, VMH, KEGG or MetaCyc, so a group may be only a fragment of its pathway.

1. Acireductone dioxygenase, EC 1.13.11.54
   1,2-Dihydroxy-5-(methylthio)pent-1-en-3-one + O2 -> 4-Methylthio-2-oxobutanoate + Formate + H+  (cytosol)
   Rhea 24504, 24505; KEGG R07364; MetaNetX MNXR95227

2. Methionine transaminase, EC 2.6.1.5, 2.6.1.57
   4-Methylthio-2-oxobutanoate + L-Glutamate <-> 2-Oxoglutarate + H+ + L-Methionine  (cytosol)
   Genes: k141_35_20
   Rhea 25796, 25797; KEGG R07396; MetaNetX MNXR95923

3. Methionine adenosyltransferase, EC 2.5.1.6
   ATP + H2O + L-Methionine -> S-Adenosyl-L-methionine + Phosphate + Diphosphate  (cytosol)
   Genes: k141_15_1 or k141_28_90 or (k141_15_1 and k141_28_90)
   Rhea 21080, 21081; KEGG R00177; MetaNetX MNXR101407

4. Cytosine 5 methyltransferase, EC 2.1.1.37
   S-Adenosyl-L-methionine + Cytosine <-> 5-Methylcytosine + S-Adenosyl-L-homocysteine + H+  (cytosol)
   Genes: k141_42_17
   MetaNetX MNXR97062

5. S-adenosylhomocysteine nucleosidase, EC 3.2.2.9
   S-Adenosyl-L-homocysteine + H2O -> Adenine + S-Ribosyl-L-homocysteine  (cytosol)
   Genes: k141_11_68
   Rhea 17805, 17806; KEGG R00194; MetaNetX MNXR95625

6. S-ribosylhomocysteine cleavage enzyme, EC 4.4.1.21
   S-Ribosyl-L-homocysteine -> 4,5-dihydroxy-2,3-pentanedione + L-Homocysteine  (cytosol)
   Genes: k141_35_2
   Rhea 17753, 17754; KEGG R01291; MetaNetX MNXR104026

7. 4,5-dihydroxy-2,3-pentanedione cyclization (spontaneous)
   4,5-dihydroxy-2,3-pentanedione -> H2O + 4-hydroxy-5-methyl-3(2H)-furanone  (cytosol)
   Genes: none (spontaneous)
   MetaNetX MNXR97441

8. Adenosylhomocysteinase, EC 3.3.1.1
   S-Adenosyl-L-homocysteine + H2O <-> Adenosine + L-Homocysteine  (cytosol)
   Genes: k141_11_68
   Rhea 21708, 21709; KEGG R00192; MetaNetX MNXR95492

9. Cystathionine beta synthase, EC 4.2.1.22
   L-Homocysteine + L-Serine -> L-Cystathionine + H2O  (cytosol)
   Genes: k141_35_4
   Rhea 10112, 10113; KEGG R01290; MetaNetX MNXR97019

10. Cystathionine g lyase, EC 4.4.1.1
   L-Cystathionine + H2O -> 2-Oxobutanoate + L-Cysteine + Ammonium  (cytosol)
   Genes: k141_35_3 or k141_47_30
   Rhea 14005, 14006; KEGG R01001; MetaNetX MNXR97012

11. Metb1 (rev), EC 2.5.1.48
   O Acetyl L homoserine + L-Cysteine <-> Acetate + L-Cystathionine + H+  (cytosol)
   Genes: k141_35_3
   Rhea 30931, 30932; KEGG R03217; MetaNetX MNXR95637

12. Cystathionine b-lyase, EC 4.4.1.8
   L-Cystathionine + H2O -> L-Homocysteine + Ammonium + Pyruvate  (cytosol)
   Genes: k141_35_3 or k141_7_4
   Rhea 13965, 13966; KEGG R01286; MetaNetX MNXR96469

13. Homocysteine S-methyltransferase, EC 2.1.1.10
   S-Adenosyl-L-methionine + L-Homocysteine -> S-Adenosyl-L-homocysteine + H+ + L-Methionine  (cytosol)
   Genes: k141_28_48
   Rhea 21820, 21821; KEGG R00650; MetaNetX MNXR100577

14. Methionine g lyase, EC 4.4.1.11
   H2O + L-Methionine -> 2-Oxobutanoate + Methanethiol + Ammonium  (cytosol)
   Genes: k141_35_3 or k141_47_30
   Rhea 23800, 23801; KEGG R00654; MetaNetX MNXR101474

15. O acetylhomoserine  thiol  lyase, EC 2.5.1.49
   O Acetyl L homoserine + Methanethiol -> Acetate + H+ + L-Methionine  (cytosol)
   Genes: k141_26_47
   Rhea 10048, 10049; KEGG R00651; MetaNetX MNXR95634

16. MS_1
   L-Homocysteine + 5 Methyltetrahydropteroyltri L glutamate C25H36N8O12 <-> Tetrahydropteroyltri L glutamate C24H34N8O12 + L-Methionine  (cytosol)
   Genes: k141_3_189

17. O succinylhomoserine lyase  H2S, EC 2.5.1.-, 2.5.1.48
   Hydrogen sulfide + O-Succinyl-L-homoserine <-> L-Homocysteine + Succinate + H+  (cytosol)
   Genes: k141_35_3
   Rhea 27826, 27827; KEGG R01288; MetaNetX MNXR104382

18. O-succinylhomoserine lyase (H2S), EC 2.5.1.-, 2.5.1.48
   Hydrogen sulfide + O-Succinyl-L-homoserine <-> H+ + L-Homocysteine + Succinate  (cytosol)
   Genes: k141_35_3
   Rhea 27826, 27827; KEGG R01288; MetaNetX MNXR104382

19. Methionine synthase, EC 2.1.1.13
   5-Methyltetrahydrofolate + L-Homocysteine -> H+ + L-Methionine + 5,6,7,8-Tetrahydrofolate  (cytosol)
   Rhea 11172, 11173; KEGG R00946; MetaNetX MNXR101481

20. O-succinylhomoserine lyase (L-cysteine), EC 2.5.1.48
   L-Cysteine + O-Succinyl-L-homoserine -> L-Cystathionine + H+ + Succinate  (cytosol)
   Genes: k141_35_3 or k141_47_30
   Rhea 20397, 20398; KEGG R03260; MetaNetX MNXR104380

21. L-methionine-S-oxide reductase, EC 1.8.4.13, 1.8.4.14
   L-Methionine Sulfoxide + Reduced thioredoxin -> H2O + L-Methionine + Oxidized thioredoxin  (cytosol)
   Genes: k141_15_36 or k141_27_110 or k141_34_112 or k141_36_26 or k141_47_21 or k141_9_77 or (k141_15_36 and k141_9_77) or (k141_27_110 and k141_9_77) or (k141_47_21 and k141_9_77)
   KEGG R02025; MetaNetX MNXR101484

22. L-methionine-R-sulfoxide reductase, EC 1.8.4.14
   L-methionine-R-sulfoxide + Reduced thioredoxin -> H2O + L-Methionine + Oxidized thioredoxin  (cytosol)
   Genes: k141_15_36 or k141_36_26 or k141_47_21 or k141_9_77 or (k141_15_36 and k141_9_77) or (k141_36_26 and k141_9_77) or (k141_47_21 and k141_9_77)
   KEGG R07608; MetaNetX MNXR138594

23. O succinylhomoserine lyase  elimination   reversible, EC 2.5.1.48, 4.2.99.9
   H2O + O-Succinyl-L-homoserine -> 2-Oxobutanoate + H+ + Ammonium + Succinate  (cytosol)
   Genes: k141_35_3
   KEGG R00999; MetaNetX MNXR104384

24. Homoserine O trans acetylase, EC 2.3.1.31
   Acetyl-CoA + L-Homoserine -> O Acetyl L homoserine + Coenzyme A  (cytosol)
   Rhea 13701, 13702; KEGG R01776; MetaNetX MNXR100736

25. O acetylhomoserine  thiol  lyase, EC 2.5.1.49
   O Acetyl L homoserine + Hydrogen sulfide -> Acetate + H+ + L-Homocysteine  (cytosol)
   Genes: k141_35_3
   Rhea 27822, 27823; KEGG R01287; MetaNetX MNXR95631

Genes: k141_11_68, k141_26_47, k141_35_3, k141_35_20, k141_47_30, k141_7_4, k141_35_4, k141_42_17, k141_28_48, k141_15_1, k141_28_90, k141_15_36, k141_27_110, k141_34_112, k141_36_26, k141_47_21, k141_9_77, k141_3_189, k141_35_2